Cardiolipin Biosynthesis CL(i-12:0/i-18:0/i-17:0/i-17:0) (SMP0053210, PW054118)

Organism: Homo sapiens
Category: Disease

Description:
Cardiolipin (CL) is an important component of the inner mitochondrial membrane where it constitutes about 20% of the total lipid composition. It is essential for the optimal function of numerous enzymes that are involved in mitochondrial energy metabolism. (Wikipedia) Cardiolipin biosynthesis occurs mainly in the mitochondria, but there also exists an alternative synthesis route for CDP-diacylglycerol that takes place in the endoplasmic reticulum. This second route may supplement this pathway. All membrane-localized enzymes are coloured dark green in the image. First, dihydroxyacetone phosphate (or glycerone phosphate) from glycolysis is used by the cytosolic enzyme glycerol-3-phosphate dehydrogenase [NAD(+)] to synthesize sn-glycerol 3-phosphate. Second, the mitochondrial outer membrane enzyme glycerol-3-phosphate acyltransferase esterifies an acyl-group to the sn-1 position of sn-glycerol 3-phosphate to form 1-acyl-sn-glycerol 3-phosphate (lysophosphatidic acid or LPA). Third, the enzyme 1-acyl-sn-glycerol-3-phosphate acyltransferase converts LPA into phosphatidic acid (PA or 1,2-diacyl-sn-glycerol 3-phosphate) by esterifying an acyl-group to the sn-2 position of the glycerol backbone. PA is then transferred to the inner mitochondrial membrane to continue cardiolipin synthesis. Fourth, magnesium-dependent phosphatidate cytidylyltransferase catalyzes the conversion of PA into CDP-diacylglycerol. Fifth, CDP-diacylglycerol--glycerol-3-phosphate 3-phosphatidyltransferase synthesizes phosphatidylglycerophosphate (PGP). Sixth, phosphatidylglycerophosphatase and protein-tyrosine phosphatase dephosphorylates PGP to form phosphatidylglycerol (PG). Last, cardiolipin synthase catalyzes the synthesis of cardiolipin by transferring a phosphatidyl group from a second CDP-diacylglycerol to PG. It requires a divalent metal cation cofactor. Newly synthesized cardiolipins undergo remodeling, a process carried out by the enzyme tafazzin. A mutated tafazzin gene disrupts this post-synthetic remodeling and causes Barth syndrome (BTHS), an X-linked human disease (PMID: 16973164). BTHS patients seem to lack acyl specificity and consequently, many potential cardiolipin species can exist (PMID: 16226238).

Proteins:
Phosphatidate cytidylyltransferase 2 (CDS2, O95674); Cardiolipin synthase (CRLS1, Q9UJA2); CDP-diacylglycerol--glycerol-3-phosphate 3-phosphatidyltransferase, mitochondrial (PGS1, Q32NB8); Glycerol-3-phosphate acyltransferase 1, mitochondrial (GPAM, Q9HCL2); Glycerol-3-phosphate dehydrogenase [NAD(+)], cytoplasmic (GPD1, P21695); Phosphatidylglycerophosphatase and protein-tyrosine phosphatase 1 (PTPMT1, Q8WUK0); 1-acyl-sn-glycerol-3-phosphate acyltransferase epsilon (AGPAT5, Q9NUQ2)

Metabolites:
CDP-DG(i-12:0/i-18:0); CDP-DG(i-17:0/i-17:0); CL(i-12:0/i-18:0/i-17:0/i-17:0); Coenzyme A; Cytidine monophosphate; Cytidine triphosphate; Dihydroxyacetone phosphate; Glycerol 3-phosphate; Hydrogen Ion; Isododecanoyl-CoA; Isooctadecanoyl-CoA; LPA(i-12:0/0:0); NAD; NADH; PA(i-12:0/i-18:0); PG(i-12:0/i-18:0); PGP(i-12:0/i-18:0); Phosphate; Pyrophosphate; Water

Reactions and transport:
1. NADH + Dihydroxyacetone phosphate + Hydrogen Ion => NAD + Glycerol 3-phosphate; enzyme: Glycerol-3-phosphate dehydrogenase [NAD(+)], cytoplasmic (GPD1)
2. Isododecanoyl-CoA + Glycerol 3-phosphate => Coenzyme A + LPA(i-12:0/0:0); enzyme: Glycerol-3-phosphate acyltransferase 1, mitochondrial (GPAM)
3. LPA(i-12:0/0:0) + Isooctadecanoyl-CoA => Coenzyme A + PA(i-12:0/i-18:0); enzyme: 1-acyl-sn-glycerol-3-phosphate acyltransferase epsilon (AGPAT5)
4. Cytidine triphosphate + PA(i-12:0/i-18:0) => CDP-DG(i-12:0/i-18:0) + Pyrophosphate; enzyme: Phosphatidate cytidylyltransferase 2 (CDS2); EC 2.7.7.41
5. CDP-DG(i-12:0/i-18:0) + Glycerol 3-phosphate => Cytidine monophosphate + PGP(i-12:0/i-18:0); enzyme: CDP-diacylglycerol--glycerol-3-phosphate 3-phosphatidyltransferase, mitochondrial (PGS1); EC 2.7.8.5
6. Water + PGP(i-12:0/i-18:0) => PG(i-12:0/i-18:0) + Phosphate; enzyme: Phosphatidylglycerophosphatase and protein-tyrosine phosphatase 1 (PTPMT1)
7. CDP-DG(i-17:0/i-17:0) + PG(i-12:0/i-18:0) => Cytidine monophosphate + CL(i-12:0/i-18:0/i-17:0/i-17:0); enzyme: Cardiolipin synthase (CRLS1)

Linked pathways:
Glycolysis via Dihydroxyacetone phosphate

References:
PMID 16678169, PMID 21173190, PMID 22409430, PMID 18238778, PMID 16460752, PMID 24549054, PMID 7772607, PMID 14702039, PMID 17974005